One subsystem of Gut microbiome atlas model msp_0109, a genome-scale metabolic model of [Clostridium] scindens 2 (metagenomic species pangenome msp_0109): 17 reactions.
The model file names no subsystems; reactions are grouped by the subsystem or pathway that their identifiers have in BiGG, VMH, KEGG or MetaCyc, so a group may be only a fragment of its pathway.

reaction | equation | compartment | EC | gene rule | PMID
2-Oxoglutaramate amidohydrolase | H2O + 2-Oxoglutaramate => NH3 + 2-Oxoglutarate | cytosol | 3.5.1.3 | - | -
L-Glutamate:NADP+ oxidoreductase (transaminating) | NADPH + 2-Oxoglutarate + L-Glutamine + H+ => NADP + 2 L-Glutamate | cytosol | 1.4.1.13 | - | -
L-Glutamate:ammonia ligase (ADP-forming) | ATP + NH3 + L-Glutamate => ADP + Phosphate + L-Glutamine + H+ | cytosol | 6.3.1.2 | - | -
L-Glutamine amidohydrolase | H2O + L-Glutamine => NH3 + L-Glutamate | cytosol | 3.5.1.2, 3.5.1.38, 6.3.5.5 | - | -
L-Aspartate:2-oxoglutarate aminotransferase | 2-Oxoglutarate + L-Aspartate <=> L-Glutamate + Oxaloacetate | cytosol | 2.6.1.1 | - | -
4-Aminobutanoate:2-oxoglutarate aminotransferase | 2-Oxoglutarate + GABA <=> L-Glutamate + 4-Oxobutanoate | cytosol | 2.6.1.19 | - | -
L-Glutamine:D-fructose-6-phosphate aminotransferase (hexose | L-Glutamine + D-fructose-6-phosphate => L-Glutamate + D-Glucosamine phosphate | cytosol | 2.6.1.16 | - | -
L-Glutamate:NAD+ oxidoreductase (deaminating) | NADH + NH3 + 2-Oxoglutarate + H+ => H2O + NAD + L-Glutamate | cytosol | 1.4.1.2, 1.4.1.3, 1.4.1.4 | - | -
L-Glutamate:NADP+ oxidoreductase (deaminating) | NADPH + NH3 + 2-Oxoglutarate + H+ => H2O + NADP + L-Glutamate | cytosol | 1.4.1.3, 1.4.1.4 | - | -
2-Oxosuccinamate amidohydrolase | H2O + 2-Oxosuccinamate => NH3 + Oxaloacetate | cytosol | 3.5.1.3 | - | -
L-Alanine:NAD+ oxidoreductase (deaminating) | NADH + NH3 + Pyruvate + H+ => H2O + NAD + L-Alanine | cytosol | 1.4.1.1 | - | -
L-Aspartic acid:oxygen oxidoreductase (deaminating) | H2O + O2 + L-Aspartate => NH3 + H2O2 + Oxaloacetate | cytosol | 1.4.3.2, 1.4.3.16 | - | -
L-Aspartate:ammonia ligase (AMP-forming) | ATP + NH3 + L-Aspartate => PPi + AMP + L-Asparagine | cytosol | 6.3.1.1 | - | -
L-Asparagine amidohydrolase | H2O + L-Asparagine => NH3 + L-Aspartate | cytosol | 3.5.1.1, 3.5.1.38 | - | -
L-Aspartate racemase | L-Aspartate <=> D-Aspartate | cytosol | 5.1.1.13 | - | -
L-Citrulline:L-aspartate ligase (AMP-forming) | ATP + L-Aspartate + Citrulline <=> PPi + AMP + L-Argininosuccinate | cytosol | 6.3.4.5 | - | -
N-(L-Argininosuccinate) arginie-lyase | L-Argininosuccinate => L-Arginine + Fumarate | cytosol | 4.3.2.1 | - | -

Subsystem: Alanine, aspartate and glutamate metabolism